Cardiolipin Biosynthesis CL(i-12:0/14:0/17:0/21:0) (SMP0230967)

Organism: Homo sapiens
Category: Metabolite Pathway / Metabolic

Description:
Cardiolipin (CL) is an important component of the inner mitochondrial membrane where it constitutes about 20% of the total lipid composition. It is essential for the optimal function of numerous enzymes that are involved in mitochondrial energy metabolism (Wikipedia). Cardiolipin biosynthesis occurs mainly in the mitochondria, but there also exists an alternative synthesis route for CDP-diacylglycerol that takes place in the endoplasmic reticulum. This second route may supplement this pathway. All membrane-localized enzymes are coloured dark green in the image. First, dihydroxyacetone phosphate (or glycerone phosphate) from glycolysis is used by the cytosolic enzyme glycerol-3-phosphate dehydrogenase [NAD(+)] to synthesize sn-glycerol 3-phosphate. Second, the mitochondrial outer membrane enzyme glycerol-3-phosphate acyltransferase esterifies an acyl-group to the sn-1 position of sn-glycerol 3-phosphate to form 1-acyl-sn-glycerol 3-phosphate (lysophosphatidic acid or LPA). Third, the enzyme 1-acyl-sn-glycerol-3-phosphate acyltransferase converts LPA into phosphatidic acid (PA or 1,2-diacyl-sn-glycerol 3-phosphate) by esterifying an acyl-group to the sn-2 position of the glycerol backbone. PA is then transferred to the inner mitochondrial membrane to continue cardiolipin synthesis. Fourth, magnesium-dependent phosphatidate cytidylyltransferase catalyzes the conversion of PA into CDP-diacylglycerol. Fifth, CDP-diacylglycerol--glycerol-3-phosphate 3-phosphatidyltransferase synthesizes phosphatidylglycerophosphate (PGP). Sixth, phosphatidylglycerophosphatase and protein-tyrosine phosphatase dephosphorylates PGP to form phosphatidylglycerol (PG). Last, cardiolipin synthase catalyzes the synthesis of cardiolipin by transferring a phosphatidyl group from a second CDP-diacylglycerol to PG. It requires a divalent metal cation cofactor.

Reactions among these elements:
1. Dihydroxyacetone phosphate + NADH => Glycerol 3-phosphate + NAD; enzyme: Glycerol-3-phosphate dehydrogenase [NAD(+)], cytoplasmic (GPD1)
2. Isododecanoyl-CoA + Glycerol 3-phosphate => Coenzyme A + LysoPA(i-12:0/0:0); enzyme: Glycerol-3-phosphate acyltransferase (GPAM)

Proteins:
Glycerol-3-phosphate dehydrogenase [NAD(+)], cytoplasmic (GPD1, P21695); 1-Acyl-sn-glycerol-3-phosphate acyltransferase epsilon (AGPAT5, Q9NUQ2); Phosphatidate cytidylyltransferase 2 (CDS2, O95674); CDP-diacylglycerol--glycerol-3-phosphate 3-phosphatidyltransferase, mitochondrial (PGS1, Q32NB8); Phosphatidylglycerophosphatase and protein-tyrosine phosphatase 1 (PTPMT1, Q8WUK0); Cardiolipin synthase (CRLS1, Q9UJA2); Glycerol-3-phosphate acyltransferase

Genes in the diagram:
GPAM

Metabolites:
Coenzyme A; Cytidine monophosphate; Cytidine triphosphate; Dihydroxyacetone phosphate; Glycerol 3-phosphate; Hydrogen Ion; Isododecanoyl-CoA; LysoPA(i-12:0/0:0); NAD; NADH; PG(16:0/16:0); Phosphate; Pyrophosphate; Tetradecanoyl-CoA ; Water

References:
PMID 16678169, PMID 21173190, PMID 22409430, PMID 18238778, PMID 24549054, PMID 7772607, PMID 14702039, PMID 17974005